Pathway: Porphyrin metabolism - Streptococcus pneumoniae D39 (virulent serotype 2)
KEGG pathway spd00860
Organism: Streptococcus pneumoniae D39 (virulent serotype 2) (Prokaryotes > Bacteria > Bacilli > Streptococcus)
Projected from a reference pathway through KEGG orthologs, so not all of it need apply to this organism.
Class: Metabolism > Metabolism of cofactors and vitamins

[Reactions]
Protoporphyrin => Heme. Protoporphyrin + Fe2+ <=> Heme + 2 H+ (R00310, EC 4.98.1.1). Catalysed by protoporphyrin/coproporphyrin ferrochelatase: hemH (SPD_0895).
Coproporphyrin III => Fe-coproporphyrin III. Fe-coproporphyrin III + 2 H+ <=> Coproporphyrin III + Fe2+ (R11329, EC 4.99.1.9). Catalysed by protoporphyrin/coproporphyrin ferrochelatase: hemH.
